One subsystem of blankName (QuantitativeBiology/ai-hackathon-humangem), a genome-scale metabolic model of Homo sapiens: 44 reactions and 17 genes.

- chondroitin sulfate A (GalNAc4S-GlcA) proteoglycan + H2O → [protein]-L-serine + chondroitin sulfate A (GalNAc4S-GlcA), free chain in the lysosome. MAR07501, no gene assigned.
- chondroitin sulfate A (GalNAc4S-GlcA), free chain + H2O → chondroitin sulfate A (GalNAc4S-GlcA), degradation product 1 + H+ + sulfate in the lysosome. MAR07502 (EC 3.1.6.12), encoded by ARSB.
- chondroitin sulfate A (GalNAc4S-GlcA), degradation product 1 + H2O → chondroitin sulfate A (GalNAc4S-GlcA), degradation product 2 + N-acetylgalactosamine in the lysosome. MAR07504 (EC 3.2.1.52), encoded by HEXB or HEXD or HEXA.
- chondroitin sulfate A (GalNAc4S-GlcA), degradation product 2 + H2O → chondroitin sulfate A (GalNAc4S-GlcA), degradation product 3 + glucuronate in the lysosome. MAR07505 (EC 3.2.1.31), encoded by KL or GUSB.
- chondroitin sulfate A (GalNAc4S-GlcA), degradation product 3 + H2O → chondroitin sulfate A (GalNAc4S-GlcA), degradation product 4 + H+ + sulfate in the lysosome. MAR07506 (EC 3.1.6.12), encoded by ARSB.
- chondroitin sulfate A (GalNAc4S-GlcA), degradation product 4 + H2O → chondroitin sulfate A (GalNAc4S-GlcA), degradation product 5 + N-acetylgalactosamine in the lysosome. MAR07507 (EC 3.2.1.35, 3.2.1.52), encoded by HEXB or HYAL2 or HYAL4 or SPAM1 or HYAL1 or HEXD or HYAL3 or HEXA.
- chondroitin sulfate A (GalNAc4S-GlcA), degradation product 5 + 4 H2O → D-xylose + 2 galactose + glucuronate + H+ + sulfate in the lysosome. MAR07508, no gene assigned.
- chondroitin sulfate A (GalNAc4S-GlcA), free chain + 2 H2O → chondroitin sulfate A (GalNAc4S-GlcA), degradation product 2 + H+ + N-acetylgalactosamine + sulfate in the lysosome. MAR07503 (EC 3.2.1.35, 3.2.1.52), encoded by HEXB or HYAL2 or HYAL4 or SPAM1 or HYAL1 or HEXD or HYAL3 or HEXA.
- chondroitin sulfate B - dermatan sulfate (IdoA2S-GalNAc4S) proteoglycan + H2O → [protein]-L-serine + chondroitin sulfate B - dermatan sulfate (IdoA2S-GalNAc4S), free chain in the lysosome. MAR07513, no gene assigned.
- chondroitin sulfate B - dermatan sulfate (IdoA2S-GalNAc4S), free chain + H2O → chondroitin sulfate B - dermatan sulfate (IdoA2S-GalNAc4S), degradation product 1 + H+ + sulfate in the lysosome. MAR07514 (EC 3.1.6.12), encoded by ARSB.
- chondroitin sulfate B - dermatan sulfate (IdoA2S-GalNAc4S), degradation product 1 + H2O → chondroitin sulfate B - dermatan sulfate (IdoA2S-GalNAc4S), degradation product 2 + N-acetylgalactosamine in the lysosome. MAR07516 (EC 3.2.1.52), encoded by HEXB or HEXD or HEXA.
- chondroitin sulfate B - dermatan sulfate (IdoA2S-GalNAc4S), degradation product 2 + H2O → chondroitin sulfate B - dermatan sulfate (IdoA2S-GalNAc4S), degradation product 3 + H+ + sulfate in the lysosome. MAR07517 (EC 3.1.6.13), encoded by IDS.
- chondroitin sulfate B - dermatan sulfate (IdoA2S-GalNAc4S), degradation product 3 + H2O → chondroitin sulfate A (GalNAc4S-GlcA), degradation product 3 + L-iduronic acid in the lysosome. MAR07518 (EC 3.2.1.76), encoded by IDUA.
- chondroitin sulfate B - dermatan sulfate (IdoA2S-GalNAc4S), free chain + 2 H2O → chondroitin sulfate B - dermatan sulfate (IdoA2S-GalNAc4S), degradation product 2 + H+ + N-acetylgalactosamine + sulfate in the lysosome. MAR07515 (EC 3.2.1.35, 3.2.1.52), encoded by HEXB or HYAL2 or HYAL4 or SPAM1 or HYAL1 or HEXD or HYAL3 or HEXA.
- chondroitin sulfate C (GalNAc6S-GlcA) proteoglycan + H2O → [protein]-L-serine + chondroitin sulfate C (GalNAc6S-GlcA), free chain in the lysosome. MAR07525, no gene assigned.
- chondroitin sulfate C (GalNAc6S-GlcA), free chain + H2O → chondroitin sulfate C (GalNAc6S-GlcA), degradation product 1 + H+ + sulfate in the lysosome. MAR07526 (EC 3.1.6.4, 3.2.1.18, 3.2.1.23, 3.4.16.5), encoded by CTSA and GALNS and GLB1 and NEU1.
- chondroitin sulfate C (GalNAc6S-GlcA), degradation product 1 + H2O → chondroitin sulfate C (GalNAc6S-GlcA), degradation product 2 + N-acetylgalactosamine in the lysosome. MAR07528 (EC 3.2.1.52), encoded by HEXB or HEXD or HEXA.
- chondroitin sulfate C (GalNAc6S-GlcA), degradation product 2 + H2O → chondroitin sulfate C (GalNAc6S-GlcA), degradation product 3 + glucuronate in the lysosome. MAR07529 (EC 3.2.1.31), encoded by KL or GUSB.
- chondroitin sulfate C (GalNAc6S-GlcA), degradation product 3 + H2O → chondroitin sulfate C (GalNAc6S-GlcA), degradation product 4 + H+ + sulfate in the lysosome. MAR07530 (EC 3.1.6.4, 3.2.1.18, 3.2.1.23, 3.4.16.5), encoded by CTSA and GALNS and GLB1 and NEU1.
- chondroitin sulfate C (GalNAc6S-GlcA), degradation product 4 + H2O → chondroitin sulfate C (GalNAc6S-GlcA), degradation product 5 + N-acetylgalactosamine in the lysosome. MAR07532 (EC 3.2.1.52), encoded by HEXB or HEXD or HEXA.
- chondroitin sulfate C (GalNAc6S-GlcA), degradation product 5 + 4 H2O → D-xylose + 2 galactose + glucuronate + H+ + sulfate in the lysosome. MAR07533, no gene assigned.
- chondroitin sulfate C (GalNAc6S-GlcA), degradation product 3 + 2 H2O → chondroitin sulfate C (GalNAc6S-GlcA), degradation product 5 + H+ + N-acetylgalactosamine + sulfate in the lysosome. MAR07531 (EC 3.2.1.52), encoded by HEXB or HEXD or HEXA.
- chondroitin sulfate C (GalNAc6S-GlcA), free chain + 2 H2O → chondroitin sulfate C (GalNAc6S-GlcA), degradation product 2 + H+ + N-acetylgalactosamine + sulfate in the lysosome. MAR07527 (EC 3.2.1.52), encoded by HEXB or HEXD or HEXA.
- chondroitin sulfate D (GlcNAc6S-GlcA2S) proteoglycan + H2O → [protein]-L-serine + chondroitin sulfate D (GlcNAc6S-GlcA2S), free chain in the lysosome. MAR07541, no gene assigned.
- chondroitin sulfate D (GlcNAc6S-GlcA2S), free chain + H2O → chondroitin sulfate D (GlcNAc6S-GlcA2S), degradation product 1 + H+ + sulfate in the lysosome. MAR07542 (EC 3.1.6.4, 3.2.1.18, 3.2.1.23, 3.4.16.5), encoded by CTSA and GALNS and GLB1 and NEU1.
- chondroitin sulfate D (GlcNAc6S-GlcA2S), degradation product 1 + H2O → chondroitin sulfate D (GlcNAc6S-GlcA2S), degradation product 2 + N-acetylgalactosamine in the lysosome. MAR07544 (EC 3.2.1.52), encoded by HEXB or HEXD or HEXA.
- chondroitin sulfate D (GlcNAc6S-GlcA2S), degradation product 2 + H2O → chondroitin sulfate D (GlcNAc6S-GlcA2S), degradation product 3 + H+ + sulfate in the lysosome. MAR07545, no gene assigned.
- chondroitin sulfate D (GlcNAc6S-GlcA2S), degradation product 3 + H2O → chondroitin sulfate D (GlcNAc6S-GlcA2S), degradation product 4 + glucuronate in the lysosome. MAR07546 (EC 3.2.1.31), encoded by KL or GUSB.
- chondroitin sulfate D (GlcNAc6S-GlcA2S), degradation product 4 + H2O → chondroitin sulfate D (GlcNAc6S-GlcA2S), degradation product 5 + H+ + sulfate in the lysosome. MAR07547 (EC 3.1.6.4, 3.2.1.18, 3.2.1.23, 3.4.16.5), encoded by CTSA and GALNS and GLB1 and NEU1.
- chondroitin sulfate D (GlcNAc6S-GlcA2S), degradation product 5 + H2O → chondroitin sulfate D (GlcNAc6S-GlcA2S), degradation product 6 + N-acetylgalactosamine in the lysosome. MAR07549 (EC 3.2.1.52), encoded by HEXB or HEXD or HEXA.
- chondroitin sulfate D (GlcNAc6S-GlcA2S), degradation product 6 + H2O → chondroitin sulfate C (GalNAc6S-GlcA), degradation product 5 + H+ + sulfate in the lysosome. MAR07550, no gene assigned.
- chondroitin sulfate D (GlcNAc6S-GlcA2S), degradation product 4 + 2 H2O → chondroitin sulfate D (GlcNAc6S-GlcA2S), degradation product 6 + H+ + N-acetylgalactosamine + sulfate in the lysosome. MAR07548 (EC 3.2.1.52), encoded by HEXB or HEXD or HEXA.
- chondroitin sulfate D (GlcNAc6S-GlcA2S), free chain + 2 H2O → chondroitin sulfate D (GlcNAc6S-GlcA2S), degradation product 2 + H+ + N-acetylgalactosamine + sulfate in the lysosome. MAR07543 (EC 3.2.1.52), encoded by HEXB or HEXD or HEXA.
- chondroitin sulfate E (GalNAc4,6diS-GlcA) proteoglycan + H2O → [protein]-L-serine + chondroitin sulfate E (GalNAc4,6diS-GlcA), free chain in the lysosome. MAR07557, no gene assigned.
- chondroitin sulfate E (GalNAc4,6diS-GlcA), free chain + H2O → chondroitin sulfate E (GalNAc4,6diS-GlcA), degradation product 1 + H+ + sulfate in the lysosome. MAR07558 (EC 3.1.6.12), encoded by ARSB.
- chondroitin sulfate E (GalNAc4,6diS-GlcA), degradation product 1 + H2O → chondroitin sulfate E (GalNAc4,6diS-GlcA), degradation product 2 + H+ + sulfate in the lysosome. MAR07560 (EC 3.1.6.4, 3.2.1.18, 3.2.1.23, 3.4.16.5), encoded by CTSA and GALNS and GLB1 and NEU1.
- chondroitin sulfate E (GalNAc4,6diS-GlcA), degradation product 2 + H2O → chondroitin sulfate E (GalNAc4,6diS-GlcA), degradation product 3 + N-acetylgalactosamine in the lysosome. MAR07561 (EC 3.2.1.52), encoded by HEXB or HEXD or HEXA.
- chondroitin sulfate E (GalNAc4,6diS-GlcA), degradation product 3 + H2O → chondroitin sulfate E (GalNAc4,6diS-GlcA), degradation product 4 + glucuronate in the lysosome. MAR07562 (EC 3.2.1.31), encoded by KL or GUSB.
- chondroitin sulfate E (GalNAc4,6diS-GlcA), degradation product 4 + 3 H2O → chondroitin sulfate E (GalNAc4,6diS-GlcA), degradation product 7 + 2 H+ + N-acetylgalactosamine + 2 sulfate in the lysosome. MAR07563 (EC 3.2.1.52), encoded by HEXB or HEXD or HEXA.
- chondroitin sulfate E (GalNAc4,6diS-GlcA), degradation product 7 + 5 H2O → D-xylose + 2 galactose + glucuronate + 2 H+ + 2 sulfate in the lysosome. MAR07567, no gene assigned.
- chondroitin sulfate E (GalNAc4,6diS-GlcA), degradation product 4 + H2O → chondroitin sulfate E (GalNAc4,6diS-GlcA), degradation product 5 + H+ + sulfate in the lysosome. MAR07564 (EC 3.1.6.12), encoded by ARSB.
- chondroitin sulfate E (GalNAc4,6diS-GlcA), degradation product 5 + H2O → chondroitin sulfate E (GalNAc4,6diS-GlcA), degradation product 6 + H+ + sulfate in the lysosome. MAR07565 (EC 3.4.16.5, 3.2.1.35, 3.1.6.4, 3.2.1.23), encoded by CTSA or HYAL2 or HYAL4 or SPAM1 or HYAL1 or GALNS or GLB1 or HYAL3.
- chondroitin sulfate E (GalNAc4,6diS-GlcA), degradation product 6 + H2O → chondroitin sulfate E (GalNAc4,6diS-GlcA), degradation product 7 + N-acetylgalactosamine in the lysosome. MAR07566 (EC 3.2.1.52), encoded by HEXB or HEXD or HEXA.
- chondroitin sulfate E (GalNAc4,6diS-GlcA), free chain + 3 H2O → chondroitin sulfate E (GalNAc4,6diS-GlcA), degradation product 3 + 2 H+ + N-acetylgalactosamine + 2 sulfate in the lysosome. MAR07559 (EC 3.2.1.35, 3.2.1.52), encoded by HEXB or HYAL2 or HYAL4 or SPAM1 or HYAL1 or HEXD or HYAL3 or HEXA.

Genes: ARSB, HEXB, HYAL2, HYAL4, SPAM1, HYAL1, HEXD, HYAL3, HEXA, KL, GUSB, IDS, IDUA, CTSA, GALNS, GLB1, NEU1

Subsystem: Chondroitin sulfate degradation